# Cardiolipin Biosynthesis CL(14:0/20:2(11Z,14Z)/18:0/18:2(9Z,12Z)) (SMP0201709, PW203402)

Organism: Homo sapiens
Category: Metabolite Pathway / Metabolic

## Description
Cardiolipin (CL) is an important component of the inner mitochondrial membrane where it constitutes about 20% of the total lipid composition. It is essential for the optimal function of numerous enzymes that are involved in mitochondrial energy metabolism (Wikipedia). Cardiolipin biosynthesis occurs mainly in the mitochondria, but there also exists an alternative synthesis route for CDP-diacylglycerol that takes place in the endoplasmic reticulum. This second route may supplement this pathway. All membrane-localized enzymes are coloured dark green in the image. First, dihydroxyacetone phosphate (or glycerone phosphate) from glycolysis is used by the cytosolic enzyme glycerol-3-phosphate dehydrogenase [NAD(+)] to synthesize sn-glycerol 3-phosphate. Second, the mitochondrial outer membrane enzyme glycerol-3-phosphate acyltransferase esterifies an acyl-group to the sn-1 position of sn-glycerol 3-phosphate to form 1-acyl-sn-glycerol 3-phosphate (lysophosphatidic acid or LPA). Third, the enzyme 1-acyl-sn-glycerol-3-phosphate acyltransferase converts LPA into phosphatidic acid (PA or 1,2-diacyl-sn-glycerol 3-phosphate) by esterifying an acyl-group to the sn-2 position of the glycerol backbone. PA is then transferred to the inner mitochondrial membrane to continue cardiolipin synthesis. Fourth, magnesium-dependent phosphatidate cytidylyltransferase catalyzes the conversion of PA into CDP-diacylglycerol. Fifth, CDP-diacylglycerol--glycerol-3-phosphate 3-phosphatidyltransferase synthesizes phosphatidylglycerophosphate (PGP). Sixth, phosphatidylglycerophosphatase and protein-tyrosine phosphatase dephosphorylates PGP to form phosphatidylglycerol (PG). Last, cardiolipin synthase catalyzes the synthesis of cardiolipin by transferring a phosphatidyl group from a second CDP-diacylglycerol to PG. It requires a divalent metal cation cofactor.

## Reactions among these elements
1. Dihydroxyacetone phosphate + NADH => Glycerol 3-phosphate + NAD; catalysed by Glycerol-3-phosphate dehydrogenase [NAD(+)], cytoplasmic (GPD1)
2. Tetradecanoyl-CoA  + Glycerol 3-phosphate => Coenzyme A + LysoPA(14:0/0:0); catalysed by Glycerol-3-phosphate acyltransferase (GPAM), glycerol-3-phosphate acyltransferase
3. LysoPA(14:0/0:0) + Eicosadienoyl-CoA => Coenzyme A + PA(14:0/20:2(11Z,14Z)); catalysed by 1-Acyl-sn-glycerol-3-phosphate acyltransferase epsilon

## Proteins
Glycerol-3-phosphate dehydrogenase [NAD(+)], cytoplasmic (GPD1, P21695); 1-Acyl-sn-glycerol-3-phosphate acyltransferase epsilon (AGPAT5, Q9NUQ2); Phosphatidate cytidylyltransferase 2 (CDS2, O95674); CDP-diacylglycerol--glycerol-3-phosphate 3-phosphatidyltransferase, mitochondrial (PGS1, Q32NB8); Phosphatidylglycerophosphatase and protein-tyrosine phosphatase 1 (PTPMT1, Q8WUK0); Cardiolipin synthase (CRLS1, Q9UJA2); Glycerol-3-phosphate acyltransferase

## Genes in the diagram
GPAM

## Metabolites
CDP-DG(18:0/18:2(9Z,12Z)); Coenzyme A; Cytidine monophosphate; Cytidine triphosphate; Dihydroxyacetone phosphate; Eicosadienoyl-CoA; Glycerol 3-phosphate; Hydrogen Ion; LysoPA(14:0/0:0); NAD; NADH; PA(14:0/20:2(11Z,14Z)); PG(16:0/16:0); Phosphate; Pyrophosphate; Tetradecanoyl-CoA ; Water

## References
PMID 16678169, PMID 21173190, PMID 22409430, PMID 16460752, PMID 24549054, PMID 7772607, PMID 14702039, PMID 17974005